A KEGG organism pathway
Organism: Chlamydia trachomatis L2b/Ams2 (Prokaryotes > Bacteria > Chlamydiota > Chlamydia)
Projected from a reference pathway through KEGG orthologs, so not all of it need apply to this organism.

Reaction sequence 1 (genes listed for only part of it)
1. sn-Glycerol 3-phosphate => 1-Acyl-sn-glycerol 3-phosphate. sn-Glycerol 3-phosphate + Acyl-CoA <=> 1-Acyl-sn-glycerol 3-phosphate + CoA (R00851, EC 2.3.1.15). Catalysed by glycerol-3-phosphate O-acyltransferase: L2BAMS2_00857.
2. 1-Acyl-sn-glycerol 3-phosphate => Phosphatidate. Phosphatidate + CoA <=> 1-Acyl-sn-glycerol 3-phosphate + Acyl-CoA (R02241, EC 2.3.1.51). Catalysed by 1-acyl-sn-glycerol-3-phosphate acyltransferase: L2BAMS2_00472, L2BAMS2_00823.
3. Phosphatidate => 1,2-Diacyl-sn-glycerol. Reaction R02239. No gene is listed for this step.
4. 1,2-Diacyl-sn-glycerol => Triacylglycerol. Reaction R02251. No gene is listed for this step.

Further reactions
  Acyl-[acyl-carrier protein] => Acyl phosphate. Acyl-[acyl-carrier protein] + Orthophosphate <=> Acyl phosphate + Acyl-carrier protein (R12240, EC 2.3.1.274). Catalysed by phosphate acyltransferase: L2BAMS2_00862.

Compounds on the reference map, across all species
UDP-glucose; Acyl-CoA; sn-Glycerol 3-phosphate; D-Glucose 1-phosphate; Glycerone phosphate; Glycerol; Fatty acid; Acyl-[acyl-carrier protein]; Glycerone; 3-Phospho-D-glycerate; D-Glycerate; Phosphatidate; Triacylglycerol; D-Glyceraldehyde; 2-Phospho-D-glycerate; 1,2-Diacyl-sn-glycerol; 1-Acyl-sn-glycerol 3-phosphate; 3-Hydroxypropanal; 1-Acylglycerol; Acyl phosphate; Propane-1,3-diol; 1,2-Diacyl-3-beta-D-galactosyl-sn-glycerol; 3-D-Glucosyl-1,2-diacylglycerol; 2-Acyl-3-O-(beta-D-galactosyl)-sn-glycerol; 1,2-Diacyl-3-[3-(alpha-D-N-acetylneuraminyl)-beta-D-galactosyl]-sn-glycerol; 3-beta-D-Galactosyl-sn-glycerol; Digalactosyl-diacylglycerol; Acyl1-monogalactosyl-diacylglycerol; Diglucosyldiacylglycerol; Glycerophosphoglycoglycerolipid; Lipoteichoic acid; 1,2-Diacyl-3-alpha-D-glucosyl-sn-glycerol; alpha-Kojibiosyldiacylglycerol; UDP-6-sulfoquinovose; Sulfoquinovosyldiacylglycerol; Glycerophosphoglycoglycerolipid; Lipoteichoic acid; 1,2-Diacyl-3-O-[beta-D-galactosyl-(1->6)-beta-D-galactosyl]-sn-glycerol

The pathway described above: Glycerolipid metabolism - Chlamydia trachomatis L2b/Ams2
KEGG pathway ctla00561
Class: Metabolism > Lipid metabolism

Related pathways
  Glycolysis / Gluconeogenesis; Glycerophospholipid metabolism
